Two-component system - Wolbachia endosymbiont of Drosophila pseudotakahashii
KEGG pathway wev02020
Organism: Wolbachia endosymbiont of Drosophila pseudotakahashii (Prokaryotes > Bacteria > Alphaproteobacteria > Wolbachia)
Projected from a reference pathway through KEGG orthologs, so not all of it need apply to this organism.
Class: Environmental Information Processing > Signal transduction

Two-component signal transduction systems enable bacteria to sense, respond, and adapt to changes in their environment or in their intracellular state. Each two-component system consists of a sensor protein-histidine kinase (HK) and a response regulator (RR). In the prototypical two-component pathway, the sensor HK phosphorylates its own conserved His residue in response to a signal(s) in the environment. Subsequently, the phosphoryl group of HK is transferred onto a specific Asp residue on the RR. The activated RR can then effect changes in cellular physiology, often by regulating gene expression. Two-component pathways thus often enable cells to sense and respond to stimuli by inducing changes in transcription.

Interactions and regulation (reference wiring, genes placed by orthology)
Key: -> activation, -| inhibition, => induced expression, =| repressed expression, --- binding, -+- dissociation, ..> indirect effect, -/- lost interaction, ... state change.
ONI09_06600 [pleC] -> ONI09_05415 [pleD] (phosphorylation)
ONI09_05415 [pleD] is linked to 3',5'-Cyclic diGMP (relation type not given)

Genes
ONI09_04235: substrate-binding domain-containing protein [K02040]
ONI09_01470: DegQ family serine endoprotease [K04771; EC 3.4.21.107]
ONI09_03990: COX15/CtaA family protein [K02259; EC 1.17.99.9]
dnaA (ONI09_00005): chromosomal replication initiator protein DnaA [K02313]
ONI09_06795: glutamine synthetase [K01915; EC 6.3.1.2]
ONI09_06600: HAMP domain-containing histidine kinase [K07716; EC 2.7.13.3]
ONI09_05415: PleD family two-component system response regulator [K02488; EC 2.7.7.65]
petA (ONI09_00730): ubiquinol-cytochrome c reductase iron-sulfur subunit [K00411; EC 7.1.1.8]
ONI09_02210: cytochrome b/b6 [K00412]
ONI09_02215: cytochrome c1 [K00413]
ONI09_01340: cytochrome c family protein [K08738]
ONI09_02525: cytochrome ubiquinol oxidase subunit I [K00425; EC 7.1.1.7]
cydB (ONI09_02520): cytochrome d ubiquinol oxidase subunit II [K00426; EC 7.1.1.7]
ONI09_00290: TolC family protein [K12340]
